esiliculosus (AuReMe/aureme_docker): formaldehyde oxidation II (glutathione-dependent)
Organism: an organism or community that the file does not name
3 reactions and 2 genes.
The model file names no subsystems; reactions are grouped by the subsystem or pathway that their identifiers have in BiGG, VMH, KEGG or MetaCyc, so a group may be only a fragment of its pathway.

1. S-(hydroxymethyl)glutathione synthase
   S-hydroxymethylglutathione <-> glutathione + formaldehyde  (cytosol)

2. S-(hydroxymethyl)glutathione dehydrogenase
   NAD(P)+ + S-hydroxymethylglutathione <-> NAD(P)H + S-formylglutathione + H+  (cytosol)
   Genes: Ec-16_001960

3. S-Formylglutathione hydrolase
   H2O + S-formylglutathione -> formate + glutathione + H+  (cytosol)
   Genes: Ec-23_003760